Path2Models BMID000000140679: Tetracycline biosynthesis
Organism: Streptococcus parasanguinis (strain ATCC 15912 / DSM 6778 / CIP 104372 / LMG 14537)
1 reaction and 4 genes.
The model assigns no subsystems; reactions are grouped by the KEGG pathway of their KEGG reaction, so a group may be only a fragment of its pathway. Arrows are two-way because the pipeline did not curate directions.

- H(+) + malonyl-CoA(5-) + ADP + phosphate <=> acetyl-CoA(4-) + ATP + bicarbonate in the intracellular. Acetyl-CoA:carbon-dioxide ligase (ADP-forming) (EC 6.4.1.2), encoded by accB [HMPREF0833_11950] or HMPREF0833_RS09795 [HMPREF0833_11952] or accD [HMPREF0833_11953] or HMPREF0833_RS09805 [HMPREF0833_11954].

Genes: accB, HMPREF0833_RS09795, accD, HMPREF0833_RS09805